One subsystem of Model Exported from COBRA Toolbox (emilpaulitz/PCM), a genome-scale metabolic model of an organism or community that the file does not name: 4 reactions and 11 genes.

1. L-Isoleucine:2-oxoglutarate aminotransferase, EC 2.6.1.42
   alpha-Ketoglutarate, 2-Oxoglutarate + H+, proton + L-Isoleucine <-> Glutamate + (S)-3-Methyl-2-oxopentanoic acid  (chloroplast)
   Genes: IHE45_18G085900

2. (S)-3-methyl-2-oxopentanoate:NAD+ 2-oxidoreductase (CoA-methylbutanoylating), EC 1.2.1.25
   NAD+ + CoA + 3 H+, proton + (S)-3-Methyl-2-oxopentanoic acid <-> NADH + CO2, carbon dioxide + (S)-2-Methylbutanoyl-CoA  (chloroplast)
   Genes: rbcL_GeneID:38328331_ribulose
   Note: Evidence and GPR from Uniprot or BRENDA

3. (2S,3S)-3-hydroxy-2-methylbutanoyl-CoA hydro-liase, EC 4.2.1.17
   (2S,3S)-3-Hydroxy-2-methylbutanoyl-CoA <-> H2O, water + 2-Methylbut-2-enoyl-CoA  (chloroplast)
   Genes: Naga_100220g12 or Naga_100034g21 or Naga_100466g3 or Naga_100113g7 or Naga_100196g7 or Naga_100268g10 or Naga_100001g38 or Naga_100006g36 or Naga_100006g32
   Note: Evidence and GPR from Uniprot or BRENDA

4. acetyl-CoA:propanoyl-CoA 2-C-acetyltransferase;, EC 2.3.1.16, 2.3.1.9
   [FA0705] CoA 2:0 [Acetyl coenzyme A] + Propanoyl-CoA <-> CoA + 2-Methylacetoacetyl-CoA  (chloroplast)
   Note: Evidence and GPR from Uniprot or BRENDA

Genes: IHE45_18G085900, rbcL_GeneID:38328331_ribulose, Naga_100220g12, Naga_100034g21, Naga_100466g3, Naga_100113g7, Naga_100196g7, Naga_100268g10, Naga_100001g38, Naga_100006g36, Naga_100006g32

Subsystem: MetaCyc:L-isoleucine degradation I